Glycine cleavage system in Tropheryma whipplei str. Twist
Subsystem of Tropheryma_whipplei_str._Twist_SEED_model (yw595/SEED), a genome-scale metabolic model of Tropheryma whipplei str. Twist. It holds 3 reactions and 4 genes.

1. glycine:lipoylprotein oxidoreductase (decarboxylating and (rxn06377), EC 1.4.4.2
   Glycine + H+ + Lipoylprotein → CO2 + S-Aminomethyldihydrolipoylprotein  (cytosol)
   Genes: peg.135

2. S-aminomethyldihydrolipoylprotein:(6S)-tetrahydrofolate (rxn06600), EC 2.1.2.10
   Tetrahydrofolate + S-Aminomethyldihydrolipoylprotein → NH3 + 5-10-Methylenetetrahydrofolate + Dihydrolipolprotein  (cytosol)
   Genes: peg.637 and peg.638

3. dihydrolipoylprotein:NAD+ oxidoreductase (rxn06493), EC 1.8.1.4
   NAD + Dihydrolipolprotein ⇌ NADH + H+ + Lipoylprotein  (cytosol)
   Genes: (peg.135 and peg.637) or (peg.19) or (peg.637)

Genes: peg.135, peg.637, peg.19, peg.638